382_genome (pavan-kumar-s/community_modelling): reductive TCA cycle II
Organism: an organism or community that the file does not name
18 reactions and 19 genes.

reaction | equation | compartment | EC | gene rule | PMID
(S)-malate:NAD+ oxidoreductase | NAD + L-Malate ⇌ H+ + NADH + Oxaloacetate | cytosol | 1.1.1.37 | NODE_1_1920427_1919552 | -
(3S)-citryl-CoA oxaloacetate-lyase (acetyl-CoA-forming) | (3S)-Citryl-CoA ⇌ H+ + Acetyl-CoA + Oxaloacetate | cytosol | 4.1.3.34 | NODE_1_3906519_3904990 and NODE_1_3907438_3906533 | -
pyruvate ferredoxin oxidoreductase | H+ + CO2 + Acetyl-CoA + 2 Reducedferredoxin ⇌ Pyruvate + CoA + 2 Oxidizedferredoxin | cytosol | 1.2.7.1 | NODE_2_571375_567872 | -
(S)-malate hydro-lyase (fumarate-forming) | L-Malate ⇌ H2O + Fumarate | cytosol | 4.2.1.2 | NODE_1_2952365_2950722 or NODE_1_181514_179871 or NODE_1_179725_178328 or NODE_1_3021253_3019820 | -
fumarate reductase | Fumarate + Menaquinol 8 → Succinate + Menaquinone 8 | cytosol | 1.3.5.1 | NODE_1_3032385_3031993 and (NODE_1_3999971_4000684 or NODE_1_3998189_3999952 or NODE_1_3034829_3033183) | -
Succinate:CoA ligase (ADP-forming) | ATP + CoA + Succinate ⇌ Phosphate + ADP + Succinyl-CoA | cytosol | 6.2.1.5 | (NODE_1_4006699_4007565 or NODE_1_2863861_2864730) and (NODE_1_4005533_4006696 or NODE_1_2862679_2863833) | -
succinate dehydrogenase (menaquinol 7:0 proton) | Fumarate [cytosol] + mql7 [extracellular space] ⇌ Succinate [cytosol] + Menaquinone 7 [extracellular space] | several | 1.3.5.1 | NODE_1_3032385_3031993 and (NODE_1_3999971_4000684 or NODE_1_3998189_3999952 or NODE_1_3034829_3033183) | -
fumarate reductase | Fumarate + 2-Demethylmenaquinol 8 → Succinate + 2-Demethylmenaquinone 8 | cytosol | 1.3.5.1 | NODE_1_3032385_3031993 and (NODE_1_3999971_4000684 or NODE_1_3998189_3999952 or NODE_1_3034829_3033183) | -
fumarate reductase | Fumarate + Menaquinol6 → Succinate + Menaquinone6 | cytosol | 1.3.5.4 | NODE_1_3032385_3031993 and (NODE_1_3998189_3999952 or NODE_1_3034829_3033183) | -
succinate dehydrogenase (methylmenaquinol 7: 0proton) | Fumarate [cytosol] + methymenaquinol 7 [extracellular space] → Succinate [cytosol] + methylmenaquinone 7 [extracellular space] | several | 1.3.5.1 | NODE_1_3032385_3031993 and (NODE_1_3999971_4000684 or NODE_1_3998189_3999952 or NODE_1_3034829_3033183) | -
citrate hydroxymutase | Citrate ⇌ Isocitrate | cytosol | 4.2.1.3, 4.2.1.4 | (NODE_1_3422204_3424792 or NODE_2_492966_495638) and NODE_3_21858_23999 | -
isocitrate hydro-lyase (cis-aconitate-forming) | Isocitrate ⇌ H2O + cis-Aconitate | cytosol | 4.2.1.3, 4.2.1.4 | (NODE_1_3422204_3424792 or NODE_2_492966_495638) and NODE_3_21858_23999 | -
citrate hydro-lyase (cis-aconitate-forming) | Citrate ⇌ H2O + cis-Aconitate | cytosol | 4.2.1.3, 4.2.1.4 | (NODE_1_3422204_3424792 or NODE_2_492966_495638) and NODE_3_21858_23999 | -
isocitrate hydro-lyase (cis-aconitate-forming) | D-threo-Isocitric acid ⇌ H2O + cis-Aconitate | cytosol | 4.2.1.3, 4.2.1.4 | (NODE_1_3422204_3424792 or NODE_2_492966_495638) and NODE_3_21858_23999 | -
isocitrate hydro-lyase (cis-aconitate-forming) | D-erythro-Isocitric acid ⇌ H2O + cis-Aconitate | cytosol | 4.2.1.3, 4.2.1.4 | (NODE_1_3422204_3424792 or NODE_2_492966_495638) and NODE_3_21858_23999 | -
Itaconate:CoA ligase (ADP-forming) | H+ + ATP + CoA + Itaconate ⇌ Phosphate + ADP + Itaconyl-CoA | cytosol | 6.2.1.5 | (NODE_1_4006699_4007565 or NODE_1_2863861_2864730) and (NODE_1_4005533_4006696 or NODE_1_2862679_2863833) | -
citrate hydroxymutase | Citrate ⇌ D-threo-Isocitric acid | cytosol | 4.2.1.3, 4.2.1.4 | (NODE_1_3422204_3424792 or NODE_2_492966_495638) and NODE_3_21858_23999 | -
citrate hydroxymutase | Citrate ⇌ D-erythro-Isocitric acid | cytosol | 4.2.1.3, 4.2.1.4 | (NODE_1_3422204_3424792 or NODE_2_492966_495638) and NODE_3_21858_23999 | -

Genes: NODE_1_1920427_1919552, NODE_1_3906519_3904990, NODE_1_3907438_3906533, NODE_1_4006699_4007565, NODE_1_2863861_2864730, NODE_1_4005533_4006696, NODE_1_2862679_2863833, NODE_1_2952365_2950722, NODE_1_181514_179871, NODE_1_179725_178328, NODE_1_3021253_3019820, NODE_1_3422204_3424792, NODE_2_492966_495638, NODE_3_21858_23999, NODE_2_571375_567872, NODE_1_3032385_3031993, NODE_1_3999971_4000684, NODE_1_3998189_3999952, NODE_1_3034829_3033183